Transport in Homo sapiens (part 78 of 100)
Subsystem of EC_HMR (SysBioChalmers/EnzymeConstrained_humanModels), a genome-scale metabolic model of Homo sapiens. It holds 22879 reactions.
The model file names no subsystems; reactions are grouped by the subsystem or pathway that their identifiers have in BiGG, VMH, KEGG or MetaCyc, so a group may be only a fragment of its pathway.

- 4.62963e-05 prot_P05413 [peroxisome] + pmet_HMR_0322 [extracellular] → cis-cetoleic acid [cytosol]. (No2), no gene assigned.
- 4.62963e-05 prot_Q6PCB7 [peroxisome] + pmet_HMR_0322 [extracellular] → cis-cetoleic acid [cytosol]. (No3), no gene assigned.
- 4.62963e-05 prot_P16671 [peroxisome] + pmet_HMR_0322 [extracellular] → cis-cetoleic acid [cytosol]. (No4), no gene assigned.
- 4.62963e-05 prot_Q5K4L6 [peroxisome] + pmet_HMR_0322 [extracellular] → cis-cetoleic acid [cytosol]. (No5), no gene assigned.
- 4.62963e-05 prot_P12104 [peroxisome] + pmet_HMR_0322 [extracellular] → cis-cetoleic acid [cytosol]. (No6), no gene assigned.
- 4.62963e-05 prot_P07148 [peroxisome] + pmet_HMR_0322 [extracellular] → cis-cetoleic acid [cytosol]. (No7), no gene assigned.
- 4.62963e-05 prot_O15540 [peroxisome] + pmet_HMR_0322 [extracellular] → cis-cetoleic acid [cytosol]. (No8), no gene assigned.
- 4.62963e-05 prot_Q01469 [peroxisome] + pmet_HMR_0322 [extracellular] → cis-cetoleic acid [cytosol]. (No9), no gene assigned.
- 4.62963e-05 prot_Q6P1M0 [peroxisome] + pmet_HMR_0322 [extracellular] → cis-cetoleic acid [cytosol]. (No10), no gene assigned.
- 4.62963e-05 prot_P51161 [peroxisome] + pmet_HMR_0322 [extracellular] → cis-cetoleic acid [cytosol]. (No11), no gene assigned.
- 4.62963e-05 prot_P15090 [peroxisome] + pmet_HMR_0322 [extracellular] → cis-cetoleic acid [cytosol]. (No12), no gene assigned.
- 4.62963e-05 prot_A6NFH5 [peroxisome] + pmet_HMR_0322 [extracellular] → cis-cetoleic acid [cytosol]. (No13), no gene assigned.
- 4.62963e-05 prot_Q0Z7S8 [peroxisome] + pmet_HMR_0322 [extracellular] → cis-cetoleic acid [cytosol]. (No14), no gene assigned.
- 4.62963e-05 prot_Q9Y2P4 [peroxisome] + pmet_HMR_0326 [extracellular] → tricosanoic acid [cytosol]. (No1), no gene assigned.
- 4.62963e-05 prot_P05413 [peroxisome] + pmet_HMR_0326 [extracellular] → tricosanoic acid [cytosol]. (No2), no gene assigned.
- 4.62963e-05 prot_Q6PCB7 [peroxisome] + pmet_HMR_0326 [extracellular] → tricosanoic acid [cytosol]. (No3), no gene assigned.
- 4.62963e-05 prot_P16671 [peroxisome] + pmet_HMR_0326 [extracellular] → tricosanoic acid [cytosol]. (No4), no gene assigned.
- 4.62963e-05 prot_Q5K4L6 [peroxisome] + pmet_HMR_0326 [extracellular] → tricosanoic acid [cytosol]. (No5), no gene assigned.
- 4.62963e-05 prot_P12104 [peroxisome] + pmet_HMR_0326 [extracellular] → tricosanoic acid [cytosol]. (No6), no gene assigned.
- 4.62963e-05 prot_P07148 [peroxisome] + pmet_HMR_0326 [extracellular] → tricosanoic acid [cytosol]. (No7), no gene assigned.
- 4.62963e-05 prot_O15540 [peroxisome] + pmet_HMR_0326 [extracellular] → tricosanoic acid [cytosol]. (No8), no gene assigned.
- 4.62963e-05 prot_Q01469 [peroxisome] + pmet_HMR_0326 [extracellular] → tricosanoic acid [cytosol]. (No9), no gene assigned.
- 4.62963e-05 prot_Q6P1M0 [peroxisome] + pmet_HMR_0326 [extracellular] → tricosanoic acid [cytosol]. (No10), no gene assigned.
- 4.62963e-05 prot_P51161 [peroxisome] + pmet_HMR_0326 [extracellular] → tricosanoic acid [cytosol]. (No11), no gene assigned.
- 4.62963e-05 prot_P15090 [peroxisome] + pmet_HMR_0326 [extracellular] → tricosanoic acid [cytosol]. (No12), no gene assigned.
- 4.62963e-05 prot_A6NFH5 [peroxisome] + pmet_HMR_0326 [extracellular] → tricosanoic acid [cytosol]. (No13), no gene assigned.
- 4.62963e-05 prot_Q0Z7S8 [peroxisome] + pmet_HMR_0326 [extracellular] → tricosanoic acid [cytosol]. (No14), no gene assigned.
- 4.62963e-05 prot_Q9Y2P4 [peroxisome] + pmet_HMR_0330 [extracellular] → lignocerate [cytosol]. (No1), no gene assigned.
- 4.62963e-05 prot_P05413 [peroxisome] + pmet_HMR_0330 [extracellular] → lignocerate [cytosol]. (No2), no gene assigned.
- 4.62963e-05 prot_Q6PCB7 [peroxisome] + pmet_HMR_0330 [extracellular] → lignocerate [cytosol]. (No3), no gene assigned.
- 4.62963e-05 prot_P16671 [peroxisome] + pmet_HMR_0330 [extracellular] → lignocerate [cytosol]. (No4), no gene assigned.
- 4.62963e-05 prot_Q5K4L6 [peroxisome] + pmet_HMR_0330 [extracellular] → lignocerate [cytosol]. (No5), no gene assigned.
- 4.62963e-05 prot_P12104 [peroxisome] + pmet_HMR_0330 [extracellular] → lignocerate [cytosol]. (No6), no gene assigned.
- 4.62963e-05 prot_P07148 [peroxisome] + pmet_HMR_0330 [extracellular] → lignocerate [cytosol]. (No7), no gene assigned.
- 4.62963e-05 prot_O15540 [peroxisome] + pmet_HMR_0330 [extracellular] → lignocerate [cytosol]. (No8), no gene assigned.
- 4.62963e-05 prot_Q01469 [peroxisome] + pmet_HMR_0330 [extracellular] → lignocerate [cytosol]. (No9), no gene assigned.
- 4.62963e-05 prot_Q6P1M0 [peroxisome] + pmet_HMR_0330 [extracellular] → lignocerate [cytosol]. (No10), no gene assigned.
- 4.62963e-05 prot_P51161 [peroxisome] + pmet_HMR_0330 [extracellular] → lignocerate [cytosol]. (No11), no gene assigned.
- 4.62963e-05 prot_P15090 [peroxisome] + pmet_HMR_0330 [extracellular] → lignocerate [cytosol]. (No12), no gene assigned.
- 4.62963e-05 prot_A6NFH5 [peroxisome] + pmet_HMR_0330 [extracellular] → lignocerate [cytosol]. (No13), no gene assigned.
- 4.62963e-05 prot_Q0Z7S8 [peroxisome] + pmet_HMR_0330 [extracellular] → lignocerate [cytosol]. (No14), no gene assigned.
- 4.62963e-05 prot_Q9Y2P4 [peroxisome] + pmet_HMR_0336 [extracellular] → nervonic acid [cytosol]. (No1), no gene assigned.
- 4.62963e-05 prot_P05413 [peroxisome] + pmet_HMR_0336 [extracellular] → nervonic acid [cytosol]. (No2), no gene assigned.
- 4.62963e-05 prot_Q6PCB7 [peroxisome] + pmet_HMR_0336 [extracellular] → nervonic acid [cytosol]. (No3), no gene assigned.
- 4.62963e-05 prot_P16671 [peroxisome] + pmet_HMR_0336 [extracellular] → nervonic acid [cytosol]. (No4), no gene assigned.
- 4.62963e-05 prot_Q5K4L6 [peroxisome] + pmet_HMR_0336 [extracellular] → nervonic acid [cytosol]. (No5), no gene assigned.
- 4.62963e-05 prot_P12104 [peroxisome] + pmet_HMR_0336 [extracellular] → nervonic acid [cytosol]. (No6), no gene assigned.
- 4.62963e-05 prot_P07148 [peroxisome] + pmet_HMR_0336 [extracellular] → nervonic acid [cytosol]. (No7), no gene assigned.
- 4.62963e-05 prot_O15540 [peroxisome] + pmet_HMR_0336 [extracellular] → nervonic acid [cytosol]. (No8), no gene assigned.
- 4.62963e-05 prot_Q01469 [peroxisome] + pmet_HMR_0336 [extracellular] → nervonic acid [cytosol]. (No9), no gene assigned.
- 4.62963e-05 prot_Q6P1M0 [peroxisome] + pmet_HMR_0336 [extracellular] → nervonic acid [cytosol]. (No10), no gene assigned.
- 4.62963e-05 prot_P51161 [peroxisome] + pmet_HMR_0336 [extracellular] → nervonic acid [cytosol]. (No11), no gene assigned.
- 4.62963e-05 prot_P15090 [peroxisome] + pmet_HMR_0336 [extracellular] → nervonic acid [cytosol]. (No12), no gene assigned.
- 4.62963e-05 prot_A6NFH5 [peroxisome] + pmet_HMR_0336 [extracellular] → nervonic acid [cytosol]. (No13), no gene assigned.
- 4.62963e-05 prot_Q0Z7S8 [peroxisome] + pmet_HMR_0336 [extracellular] → nervonic acid [cytosol]. (No14), no gene assigned.
- 4.62963e-05 prot_Q9Y2P4 [peroxisome] + pmet_HMR_0340 [extracellular] → cerotic acid [cytosol]. (No1), no gene assigned.
- 4.62963e-05 prot_P05413 [peroxisome] + pmet_HMR_0340 [extracellular] → cerotic acid [cytosol]. (No2), no gene assigned.
- 4.62963e-05 prot_Q6PCB7 [peroxisome] + pmet_HMR_0340 [extracellular] → cerotic acid [cytosol]. (No3), no gene assigned.
- 4.62963e-05 prot_P16671 [peroxisome] + pmet_HMR_0340 [extracellular] → cerotic acid [cytosol]. (No4), no gene assigned.
- 4.62963e-05 prot_Q5K4L6 [peroxisome] + pmet_HMR_0340 [extracellular] → cerotic acid [cytosol]. (No5), no gene assigned.
- 4.62963e-05 prot_P12104 [peroxisome] + pmet_HMR_0340 [extracellular] → cerotic acid [cytosol]. (No6), no gene assigned.
- 4.62963e-05 prot_P07148 [peroxisome] + pmet_HMR_0340 [extracellular] → cerotic acid [cytosol]. (No7), no gene assigned.
- 4.62963e-05 prot_O15540 [peroxisome] + pmet_HMR_0340 [extracellular] → cerotic acid [cytosol]. (No8), no gene assigned.
- 4.62963e-05 prot_Q01469 [peroxisome] + pmet_HMR_0340 [extracellular] → cerotic acid [cytosol]. (No9), no gene assigned.
- 4.62963e-05 prot_Q6P1M0 [peroxisome] + pmet_HMR_0340 [extracellular] → cerotic acid [cytosol]. (No10), no gene assigned.
- 4.62963e-05 prot_P51161 [peroxisome] + pmet_HMR_0340 [extracellular] → cerotic acid [cytosol]. (No11), no gene assigned.
- 4.62963e-05 prot_P15090 [peroxisome] + pmet_HMR_0340 [extracellular] → cerotic acid [cytosol]. (No12), no gene assigned.
- 4.62963e-05 prot_A6NFH5 [peroxisome] + pmet_HMR_0340 [extracellular] → cerotic acid [cytosol]. (No13), no gene assigned.
- 4.62963e-05 prot_Q0Z7S8 [peroxisome] + pmet_HMR_0340 [extracellular] → cerotic acid [cytosol]. (No14), no gene assigned.
- 4.62963e-05 prot_Q9Y2P4 [peroxisome] + pmet_HMR_0344 [extracellular] → ximenic acid [cytosol]. (No1), no gene assigned.
- 4.62963e-05 prot_P05413 [peroxisome] + pmet_HMR_0344 [extracellular] → ximenic acid [cytosol]. (No2), no gene assigned.
- 4.62963e-05 prot_Q6PCB7 [peroxisome] + pmet_HMR_0344 [extracellular] → ximenic acid [cytosol]. (No3), no gene assigned.
- 4.62963e-05 prot_P16671 [peroxisome] + pmet_HMR_0344 [extracellular] → ximenic acid [cytosol]. (No4), no gene assigned.
- 4.62963e-05 prot_Q5K4L6 [peroxisome] + pmet_HMR_0344 [extracellular] → ximenic acid [cytosol]. (No5), no gene assigned.
- 4.62963e-05 prot_P12104 [peroxisome] + pmet_HMR_0344 [extracellular] → ximenic acid [cytosol]. (No6), no gene assigned.
- 4.62963e-05 prot_P07148 [peroxisome] + pmet_HMR_0344 [extracellular] → ximenic acid [cytosol]. (No7), no gene assigned.
- 4.62963e-05 prot_O15540 [peroxisome] + pmet_HMR_0344 [extracellular] → ximenic acid [cytosol]. (No8), no gene assigned.
- 4.62963e-05 prot_Q01469 [peroxisome] + pmet_HMR_0344 [extracellular] → ximenic acid [cytosol]. (No9), no gene assigned.
- 4.62963e-05 prot_Q6P1M0 [peroxisome] + pmet_HMR_0344 [extracellular] → ximenic acid [cytosol]. (No10), no gene assigned.
- 4.62963e-05 prot_P51161 [peroxisome] + pmet_HMR_0344 [extracellular] → ximenic acid [cytosol]. (No11), no gene assigned.
- 4.62963e-05 prot_P15090 [peroxisome] + pmet_HMR_0344 [extracellular] → ximenic acid [cytosol]. (No12), no gene assigned.
- 4.62963e-05 prot_A6NFH5 [peroxisome] + pmet_HMR_0344 [extracellular] → ximenic acid [cytosol]. (No13), no gene assigned.
- 4.62963e-05 prot_Q0Z7S8 [peroxisome] + pmet_HMR_0344 [extracellular] → ximenic acid [cytosol]. (No14), no gene assigned.
- 4.62963e-05 prot_Q9Y2P4 [peroxisome] + pmet_HMR_0348 [extracellular] → linolenate [cytosol]. (No1), no gene assigned.
- 4.62963e-05 prot_P05413 [peroxisome] + pmet_HMR_0348 [extracellular] → linolenate [cytosol]. (No2), no gene assigned.
- 4.62963e-05 prot_Q6PCB7 [peroxisome] + pmet_HMR_0348 [extracellular] → linolenate [cytosol]. (No3), no gene assigned.
- 4.62963e-05 prot_P16671 [peroxisome] + pmet_HMR_0348 [extracellular] → linolenate [cytosol]. (No4), no gene assigned.
- 4.62963e-05 prot_Q5K4L6 [peroxisome] + pmet_HMR_0348 [extracellular] → linolenate [cytosol]. (No5), no gene assigned.
- 4.62963e-05 prot_P12104 [peroxisome] + pmet_HMR_0348 [extracellular] → linolenate [cytosol]. (No6), no gene assigned.
- 4.62963e-05 prot_P07148 [peroxisome] + pmet_HMR_0348 [extracellular] → linolenate [cytosol]. (No7), no gene assigned.
- 4.62963e-05 prot_O15540 [peroxisome] + pmet_HMR_0348 [extracellular] → linolenate [cytosol]. (No8), no gene assigned.
- 4.62963e-05 prot_Q01469 [peroxisome] + pmet_HMR_0348 [extracellular] → linolenate [cytosol]. (No9), no gene assigned.
- 4.62963e-05 prot_Q6P1M0 [peroxisome] + pmet_HMR_0348 [extracellular] → linolenate [cytosol]. (No10), no gene assigned.
- 4.62963e-05 prot_P51161 [peroxisome] + pmet_HMR_0348 [extracellular] → linolenate [cytosol]. (No11), no gene assigned.
- 4.62963e-05 prot_P15090 [peroxisome] + pmet_HMR_0348 [extracellular] → linolenate [cytosol]. (No12), no gene assigned.
- 4.62963e-05 prot_A6NFH5 [peroxisome] + pmet_HMR_0348 [extracellular] → linolenate [cytosol]. (No13), no gene assigned.
- 4.62963e-05 prot_Q0Z7S8 [peroxisome] + pmet_HMR_0348 [extracellular] → linolenate [cytosol]. (No14), no gene assigned.
- 4.62963e-05 prot_Q9Y2P4 [peroxisome] + pmet_HMR_0352 [extracellular] → stearidonic acid [cytosol]. (No1), no gene assigned.
- 4.62963e-05 prot_P05413 [peroxisome] + pmet_HMR_0352 [extracellular] → stearidonic acid [cytosol]. (No2), no gene assigned.
- 4.62963e-05 prot_Q6PCB7 [peroxisome] + pmet_HMR_0352 [extracellular] → stearidonic acid [cytosol]. (No3), no gene assigned.
- 4.62963e-05 prot_P16671 [peroxisome] + pmet_HMR_0352 [extracellular] → stearidonic acid [cytosol]. (No4), no gene assigned.
- 4.62963e-05 prot_Q5K4L6 [peroxisome] + pmet_HMR_0352 [extracellular] → stearidonic acid [cytosol]. (No5), no gene assigned.
- 4.62963e-05 prot_P12104 [peroxisome] + pmet_HMR_0352 [extracellular] → stearidonic acid [cytosol]. (No6), no gene assigned.
- 4.62963e-05 prot_P07148 [peroxisome] + pmet_HMR_0352 [extracellular] → stearidonic acid [cytosol]. (No7), no gene assigned.
- 4.62963e-05 prot_O15540 [peroxisome] + pmet_HMR_0352 [extracellular] → stearidonic acid [cytosol]. (No8), no gene assigned.
- 4.62963e-05 prot_Q01469 [peroxisome] + pmet_HMR_0352 [extracellular] → stearidonic acid [cytosol]. (No9), no gene assigned.
- 4.62963e-05 prot_Q6P1M0 [peroxisome] + pmet_HMR_0352 [extracellular] → stearidonic acid [cytosol]. (No10), no gene assigned.
- 4.62963e-05 prot_P51161 [peroxisome] + pmet_HMR_0352 [extracellular] → stearidonic acid [cytosol]. (No11), no gene assigned.
- 4.62963e-05 prot_P15090 [peroxisome] + pmet_HMR_0352 [extracellular] → stearidonic acid [cytosol]. (No12), no gene assigned.
- 4.62963e-05 prot_A6NFH5 [peroxisome] + pmet_HMR_0352 [extracellular] → stearidonic acid [cytosol]. (No13), no gene assigned.
- 4.62963e-05 prot_Q0Z7S8 [peroxisome] + pmet_HMR_0352 [extracellular] → stearidonic acid [cytosol]. (No14), no gene assigned.
- 4.62963e-05 prot_Q9Y2P4 [peroxisome] + pmet_HMR_0356 [extracellular] → omega-3-arachidonic acid [cytosol]. (No1), no gene assigned.
- 4.62963e-05 prot_P05413 [peroxisome] + pmet_HMR_0356 [extracellular] → omega-3-arachidonic acid [cytosol]. (No2), no gene assigned.
- 4.62963e-05 prot_Q6PCB7 [peroxisome] + pmet_HMR_0356 [extracellular] → omega-3-arachidonic acid [cytosol]. (No3), no gene assigned.
- 4.62963e-05 prot_P16671 [peroxisome] + pmet_HMR_0356 [extracellular] → omega-3-arachidonic acid [cytosol]. (No4), no gene assigned.
- 4.62963e-05 prot_Q5K4L6 [peroxisome] + pmet_HMR_0356 [extracellular] → omega-3-arachidonic acid [cytosol]. (No5), no gene assigned.
- 4.62963e-05 prot_P12104 [peroxisome] + pmet_HMR_0356 [extracellular] → omega-3-arachidonic acid [cytosol]. (No6), no gene assigned.
- 4.62963e-05 prot_P07148 [peroxisome] + pmet_HMR_0356 [extracellular] → omega-3-arachidonic acid [cytosol]. (No7), no gene assigned.
- 4.62963e-05 prot_O15540 [peroxisome] + pmet_HMR_0356 [extracellular] → omega-3-arachidonic acid [cytosol]. (No8), no gene assigned.
- 4.62963e-05 prot_Q01469 [peroxisome] + pmet_HMR_0356 [extracellular] → omega-3-arachidonic acid [cytosol]. (No9), no gene assigned.
- 4.62963e-05 prot_Q6P1M0 [peroxisome] + pmet_HMR_0356 [extracellular] → omega-3-arachidonic acid [cytosol]. (No10), no gene assigned.
- 4.62963e-05 prot_P51161 [peroxisome] + pmet_HMR_0356 [extracellular] → omega-3-arachidonic acid [cytosol]. (No11), no gene assigned.
- 4.62963e-05 prot_P15090 [peroxisome] + pmet_HMR_0356 [extracellular] → omega-3-arachidonic acid [cytosol]. (No12), no gene assigned.
- 4.62963e-05 prot_A6NFH5 [peroxisome] + pmet_HMR_0356 [extracellular] → omega-3-arachidonic acid [cytosol]. (No13), no gene assigned.
- 4.62963e-05 prot_Q0Z7S8 [peroxisome] + pmet_HMR_0356 [extracellular] → omega-3-arachidonic acid [cytosol]. (No14), no gene assigned.
- 4.62963e-05 prot_Q9Y2P4 [peroxisome] + pmet_HMR_0360 [extracellular] → EPA [cytosol]. (No1), no gene assigned.
- 4.62963e-05 prot_P05413 [peroxisome] + pmet_HMR_0360 [extracellular] → EPA [cytosol]. (No2), no gene assigned.
- 4.62963e-05 prot_Q6PCB7 [peroxisome] + pmet_HMR_0360 [extracellular] → EPA [cytosol]. (No3), no gene assigned.
- 4.62963e-05 prot_P16671 [peroxisome] + pmet_HMR_0360 [extracellular] → EPA [cytosol]. (No4), no gene assigned.
- 4.62963e-05 prot_Q5K4L6 [peroxisome] + pmet_HMR_0360 [extracellular] → EPA [cytosol]. (No5), no gene assigned.
- 4.62963e-05 prot_P12104 [peroxisome] + pmet_HMR_0360 [extracellular] → EPA [cytosol]. (No6), no gene assigned.
- 4.62963e-05 prot_P07148 [peroxisome] + pmet_HMR_0360 [extracellular] → EPA [cytosol]. (No7), no gene assigned.
- 4.62963e-05 prot_O15540 [peroxisome] + pmet_HMR_0360 [extracellular] → EPA [cytosol]. (No8), no gene assigned.
- 4.62963e-05 prot_Q01469 [peroxisome] + pmet_HMR_0360 [extracellular] → EPA [cytosol]. (No9), no gene assigned.
- 4.62963e-05 prot_Q6P1M0 [peroxisome] + pmet_HMR_0360 [extracellular] → EPA [cytosol]. (No10), no gene assigned.
- 4.62963e-05 prot_P51161 [peroxisome] + pmet_HMR_0360 [extracellular] → EPA [cytosol]. (No11), no gene assigned.
- 4.62963e-05 prot_P15090 [peroxisome] + pmet_HMR_0360 [extracellular] → EPA [cytosol]. (No12), no gene assigned.
- 4.62963e-05 prot_A6NFH5 [peroxisome] + pmet_HMR_0360 [extracellular] → EPA [cytosol]. (No13), no gene assigned.
- 4.62963e-05 prot_Q0Z7S8 [peroxisome] + pmet_HMR_0360 [extracellular] → EPA [cytosol]. (No14), no gene assigned.
- 4.62963e-05 prot_Q9Y2P4 [peroxisome] + pmet_HMR_0364 [extracellular] → DPA [cytosol]. (No1), no gene assigned.
- 4.62963e-05 prot_P05413 [peroxisome] + pmet_HMR_0364 [extracellular] → DPA [cytosol]. (No2), no gene assigned.
- 4.62963e-05 prot_Q6PCB7 [peroxisome] + pmet_HMR_0364 [extracellular] → DPA [cytosol]. (No3), no gene assigned.
- 4.62963e-05 prot_P16671 [peroxisome] + pmet_HMR_0364 [extracellular] → DPA [cytosol]. (No4), no gene assigned.
- 4.62963e-05 prot_Q5K4L6 [peroxisome] + pmet_HMR_0364 [extracellular] → DPA [cytosol]. (No5), no gene assigned.
- 4.62963e-05 prot_P12104 [peroxisome] + pmet_HMR_0364 [extracellular] → DPA [cytosol]. (No6), no gene assigned.
- 4.62963e-05 prot_P07148 [peroxisome] + pmet_HMR_0364 [extracellular] → DPA [cytosol]. (No7), no gene assigned.
- 4.62963e-05 prot_O15540 [peroxisome] + pmet_HMR_0364 [extracellular] → DPA [cytosol]. (No8), no gene assigned.
- 4.62963e-05 prot_Q01469 [peroxisome] + pmet_HMR_0364 [extracellular] → DPA [cytosol]. (No9), no gene assigned.
- 4.62963e-05 prot_Q6P1M0 [peroxisome] + pmet_HMR_0364 [extracellular] → DPA [cytosol]. (No10), no gene assigned.
- 4.62963e-05 prot_P51161 [peroxisome] + pmet_HMR_0364 [extracellular] → DPA [cytosol]. (No11), no gene assigned.
- 4.62963e-05 prot_P15090 [peroxisome] + pmet_HMR_0364 [extracellular] → DPA [cytosol]. (No12), no gene assigned.
- 4.62963e-05 prot_A6NFH5 [peroxisome] + pmet_HMR_0364 [extracellular] → DPA [cytosol]. (No13), no gene assigned.
- 4.62963e-05 prot_Q0Z7S8 [peroxisome] + pmet_HMR_0364 [extracellular] → DPA [cytosol]. (No14), no gene assigned.
- 4.62963e-05 prot_Q9Y2P4 [peroxisome] + pmet_HMR_0368 [extracellular] → (9Z,12Z,15Z,18Z,21Z)-TPA [cytosol]. (No1), no gene assigned.
- 4.62963e-05 prot_P05413 [peroxisome] + pmet_HMR_0368 [extracellular] → (9Z,12Z,15Z,18Z,21Z)-TPA [cytosol]. (No2), no gene assigned.
- 4.62963e-05 prot_Q6PCB7 [peroxisome] + pmet_HMR_0368 [extracellular] → (9Z,12Z,15Z,18Z,21Z)-TPA [cytosol]. (No3), no gene assigned.
- 4.62963e-05 prot_P16671 [peroxisome] + pmet_HMR_0368 [extracellular] → (9Z,12Z,15Z,18Z,21Z)-TPA [cytosol]. (No4), no gene assigned.
- 4.62963e-05 prot_Q5K4L6 [peroxisome] + pmet_HMR_0368 [extracellular] → (9Z,12Z,15Z,18Z,21Z)-TPA [cytosol]. (No5), no gene assigned.
- 4.62963e-05 prot_P12104 [peroxisome] + pmet_HMR_0368 [extracellular] → (9Z,12Z,15Z,18Z,21Z)-TPA [cytosol]. (No6), no gene assigned.
- 4.62963e-05 prot_P07148 [peroxisome] + pmet_HMR_0368 [extracellular] → (9Z,12Z,15Z,18Z,21Z)-TPA [cytosol]. (No7), no gene assigned.
- 4.62963e-05 prot_O15540 [peroxisome] + pmet_HMR_0368 [extracellular] → (9Z,12Z,15Z,18Z,21Z)-TPA [cytosol]. (No8), no gene assigned.
- 4.62963e-05 prot_Q01469 [peroxisome] + pmet_HMR_0368 [extracellular] → (9Z,12Z,15Z,18Z,21Z)-TPA [cytosol]. (No9), no gene assigned.
- 4.62963e-05 prot_Q6P1M0 [peroxisome] + pmet_HMR_0368 [extracellular] → (9Z,12Z,15Z,18Z,21Z)-TPA [cytosol]. (No10), no gene assigned.
- 4.62963e-05 prot_P51161 [peroxisome] + pmet_HMR_0368 [extracellular] → (9Z,12Z,15Z,18Z,21Z)-TPA [cytosol]. (No11), no gene assigned.
- 4.62963e-05 prot_P15090 [peroxisome] + pmet_HMR_0368 [extracellular] → (9Z,12Z,15Z,18Z,21Z)-TPA [cytosol]. (No12), no gene assigned.
- 4.62963e-05 prot_A6NFH5 [peroxisome] + pmet_HMR_0368 [extracellular] → (9Z,12Z,15Z,18Z,21Z)-TPA [cytosol]. (No13), no gene assigned.
- 4.62963e-05 prot_Q0Z7S8 [peroxisome] + pmet_HMR_0368 [extracellular] → (9Z,12Z,15Z,18Z,21Z)-TPA [cytosol]. (No14), no gene assigned.
- 4.62963e-05 prot_Q9Y2P4 [peroxisome] + pmet_HMR_0372 [extracellular] → (6Z,9Z,12Z,15Z,18Z,21Z)-THA [cytosol]. (No1), no gene assigned.
- 4.62963e-05 prot_P05413 [peroxisome] + pmet_HMR_0372 [extracellular] → (6Z,9Z,12Z,15Z,18Z,21Z)-THA [cytosol]. (No2), no gene assigned.
- 4.62963e-05 prot_Q6PCB7 [peroxisome] + pmet_HMR_0372 [extracellular] → (6Z,9Z,12Z,15Z,18Z,21Z)-THA [cytosol]. (No3), no gene assigned.
- 4.62963e-05 prot_P16671 [peroxisome] + pmet_HMR_0372 [extracellular] → (6Z,9Z,12Z,15Z,18Z,21Z)-THA [cytosol]. (No4), no gene assigned.
- 4.62963e-05 prot_Q5K4L6 [peroxisome] + pmet_HMR_0372 [extracellular] → (6Z,9Z,12Z,15Z,18Z,21Z)-THA [cytosol]. (No5), no gene assigned.
- 4.62963e-05 prot_P12104 [peroxisome] + pmet_HMR_0372 [extracellular] → (6Z,9Z,12Z,15Z,18Z,21Z)-THA [cytosol]. (No6), no gene assigned.
- 4.62963e-05 prot_P07148 [peroxisome] + pmet_HMR_0372 [extracellular] → (6Z,9Z,12Z,15Z,18Z,21Z)-THA [cytosol]. (No7), no gene assigned.
- 4.62963e-05 prot_O15540 [peroxisome] + pmet_HMR_0372 [extracellular] → (6Z,9Z,12Z,15Z,18Z,21Z)-THA [cytosol]. (No8), no gene assigned.
- 4.62963e-05 prot_Q01469 [peroxisome] + pmet_HMR_0372 [extracellular] → (6Z,9Z,12Z,15Z,18Z,21Z)-THA [cytosol]. (No9), no gene assigned.
- 4.62963e-05 prot_Q6P1M0 [peroxisome] + pmet_HMR_0372 [extracellular] → (6Z,9Z,12Z,15Z,18Z,21Z)-THA [cytosol]. (No10), no gene assigned.
- 4.62963e-05 prot_P51161 [peroxisome] + pmet_HMR_0372 [extracellular] → (6Z,9Z,12Z,15Z,18Z,21Z)-THA [cytosol]. (No11), no gene assigned.
- 4.62963e-05 prot_P15090 [peroxisome] + pmet_HMR_0372 [extracellular] → (6Z,9Z,12Z,15Z,18Z,21Z)-THA [cytosol]. (No12), no gene assigned.
- 4.62963e-05 prot_A6NFH5 [peroxisome] + pmet_HMR_0372 [extracellular] → (6Z,9Z,12Z,15Z,18Z,21Z)-THA [cytosol]. (No13), no gene assigned.
- 4.62963e-05 prot_Q0Z7S8 [peroxisome] + pmet_HMR_0372 [extracellular] → (6Z,9Z,12Z,15Z,18Z,21Z)-THA [cytosol]. (No14), no gene assigned.
- 4.62963e-05 prot_Q9Y2P4 [peroxisome] + pmet_HMR_0376 [extracellular] → DHA [cytosol]. (No1), no gene assigned.
- 4.62963e-05 prot_P05413 [peroxisome] + pmet_HMR_0376 [extracellular] → DHA [cytosol]. (No2), no gene assigned.
- 4.62963e-05 prot_Q6PCB7 [peroxisome] + pmet_HMR_0376 [extracellular] → DHA [cytosol]. (No3), no gene assigned.
- 4.62963e-05 prot_P16671 [peroxisome] + pmet_HMR_0376 [extracellular] → DHA [cytosol]. (No4), no gene assigned.
- 4.62963e-05 prot_Q5K4L6 [peroxisome] + pmet_HMR_0376 [extracellular] → DHA [cytosol]. (No5), no gene assigned.
- 4.62963e-05 prot_P12104 [peroxisome] + pmet_HMR_0376 [extracellular] → DHA [cytosol]. (No6), no gene assigned.
- 4.62963e-05 prot_P07148 [peroxisome] + pmet_HMR_0376 [extracellular] → DHA [cytosol]. (No7), no gene assigned.
- 4.62963e-05 prot_O15540 [peroxisome] + pmet_HMR_0376 [extracellular] → DHA [cytosol]. (No8), no gene assigned.
- 4.62963e-05 prot_Q01469 [peroxisome] + pmet_HMR_0376 [extracellular] → DHA [cytosol]. (No9), no gene assigned.
- 4.62963e-05 prot_Q6P1M0 [peroxisome] + pmet_HMR_0376 [extracellular] → DHA [cytosol]. (No10), no gene assigned.
- 4.62963e-05 prot_P51161 [peroxisome] + pmet_HMR_0376 [extracellular] → DHA [cytosol]. (No11), no gene assigned.
- 4.62963e-05 prot_P15090 [peroxisome] + pmet_HMR_0376 [extracellular] → DHA [cytosol]. (No12), no gene assigned.
- 4.62963e-05 prot_A6NFH5 [peroxisome] + pmet_HMR_0376 [extracellular] → DHA [cytosol]. (No13), no gene assigned.
- 4.62963e-05 prot_Q0Z7S8 [peroxisome] + pmet_HMR_0376 [extracellular] → DHA [cytosol]. (No14), no gene assigned.
- 4.62963e-05 prot_Q9Y2P4 [peroxisome] + pmet_HMR_0380 [extracellular] → (11Z,14Z,17Z)-eicosatrienoic acid [cytosol]. (No1), no gene assigned.
- 4.62963e-05 prot_P05413 [peroxisome] + pmet_HMR_0380 [extracellular] → (11Z,14Z,17Z)-eicosatrienoic acid [cytosol]. (No2), no gene assigned.
- 4.62963e-05 prot_Q6PCB7 [peroxisome] + pmet_HMR_0380 [extracellular] → (11Z,14Z,17Z)-eicosatrienoic acid [cytosol]. (No3), no gene assigned.
- 4.62963e-05 prot_P16671 [peroxisome] + pmet_HMR_0380 [extracellular] → (11Z,14Z,17Z)-eicosatrienoic acid [cytosol]. (No4), no gene assigned.
- 4.62963e-05 prot_Q5K4L6 [peroxisome] + pmet_HMR_0380 [extracellular] → (11Z,14Z,17Z)-eicosatrienoic acid [cytosol]. (No5), no gene assigned.
- 4.62963e-05 prot_P12104 [peroxisome] + pmet_HMR_0380 [extracellular] → (11Z,14Z,17Z)-eicosatrienoic acid [cytosol]. (No6), no gene assigned.
- 4.62963e-05 prot_P07148 [peroxisome] + pmet_HMR_0380 [extracellular] → (11Z,14Z,17Z)-eicosatrienoic acid [cytosol]. (No7), no gene assigned.
- 4.62963e-05 prot_O15540 [peroxisome] + pmet_HMR_0380 [extracellular] → (11Z,14Z,17Z)-eicosatrienoic acid [cytosol]. (No8), no gene assigned.
- 4.62963e-05 prot_Q01469 [peroxisome] + pmet_HMR_0380 [extracellular] → (11Z,14Z,17Z)-eicosatrienoic acid [cytosol]. (No9), no gene assigned.
- 4.62963e-05 prot_Q6P1M0 [peroxisome] + pmet_HMR_0380 [extracellular] → (11Z,14Z,17Z)-eicosatrienoic acid [cytosol]. (No10), no gene assigned.
- 4.62963e-05 prot_P51161 [peroxisome] + pmet_HMR_0380 [extracellular] → (11Z,14Z,17Z)-eicosatrienoic acid [cytosol]. (No11), no gene assigned.
- 4.62963e-05 prot_P15090 [peroxisome] + pmet_HMR_0380 [extracellular] → (11Z,14Z,17Z)-eicosatrienoic acid [cytosol]. (No12), no gene assigned.
- 4.62963e-05 prot_A6NFH5 [peroxisome] + pmet_HMR_0380 [extracellular] → (11Z,14Z,17Z)-eicosatrienoic acid [cytosol]. (No13), no gene assigned.
- 4.62963e-05 prot_Q0Z7S8 [peroxisome] + pmet_HMR_0380 [extracellular] → (11Z,14Z,17Z)-eicosatrienoic acid [cytosol]. (No14), no gene assigned.
- 4.62963e-05 prot_Q9Y2P4 [peroxisome] + pmet_HMR_0384 [extracellular] → 13,16,19-docosatrienoic acid [cytosol]. (No1), no gene assigned.
- 4.62963e-05 prot_P05413 [peroxisome] + pmet_HMR_0384 [extracellular] → 13,16,19-docosatrienoic acid [cytosol]. (No2), no gene assigned.
- 4.62963e-05 prot_Q6PCB7 [peroxisome] + pmet_HMR_0384 [extracellular] → 13,16,19-docosatrienoic acid [cytosol]. (No3), no gene assigned.
- 4.62963e-05 prot_P16671 [peroxisome] + pmet_HMR_0384 [extracellular] → 13,16,19-docosatrienoic acid [cytosol]. (No4), no gene assigned.
- 4.62963e-05 prot_Q5K4L6 [peroxisome] + pmet_HMR_0384 [extracellular] → 13,16,19-docosatrienoic acid [cytosol]. (No5), no gene assigned.
- 4.62963e-05 prot_P12104 [peroxisome] + pmet_HMR_0384 [extracellular] → 13,16,19-docosatrienoic acid [cytosol]. (No6), no gene assigned.
- 4.62963e-05 prot_P07148 [peroxisome] + pmet_HMR_0384 [extracellular] → 13,16,19-docosatrienoic acid [cytosol]. (No7), no gene assigned.
- 4.62963e-05 prot_O15540 [peroxisome] + pmet_HMR_0384 [extracellular] → 13,16,19-docosatrienoic acid [cytosol]. (No8), no gene assigned.
- 4.62963e-05 prot_Q01469 [peroxisome] + pmet_HMR_0384 [extracellular] → 13,16,19-docosatrienoic acid [cytosol]. (No9), no gene assigned.
- 4.62963e-05 prot_Q6P1M0 [peroxisome] + pmet_HMR_0384 [extracellular] → 13,16,19-docosatrienoic acid [cytosol]. (No10), no gene assigned.
- 4.62963e-05 prot_P51161 [peroxisome] + pmet_HMR_0384 [extracellular] → 13,16,19-docosatrienoic acid [cytosol]. (No11), no gene assigned.
- 4.62963e-05 prot_P15090 [peroxisome] + pmet_HMR_0384 [extracellular] → 13,16,19-docosatrienoic acid [cytosol]. (No12), no gene assigned.
- 4.62963e-05 prot_A6NFH5 [peroxisome] + pmet_HMR_0384 [extracellular] → 13,16,19-docosatrienoic acid [cytosol]. (No13), no gene assigned.
- 4.62963e-05 prot_Q0Z7S8 [peroxisome] + pmet_HMR_0384 [extracellular] → 13,16,19-docosatrienoic acid [cytosol]. (No14), no gene assigned.
- 4.62963e-05 prot_Q9Y2P4 [peroxisome] + pmet_HMR_0388 [extracellular] → 10,13,16,19-docosatetraenoic acid [cytosol]. (No1), no gene assigned.
- 4.62963e-05 prot_P05413 [peroxisome] + pmet_HMR_0388 [extracellular] → 10,13,16,19-docosatetraenoic acid [cytosol]. (No2), no gene assigned.
- 4.62963e-05 prot_Q6PCB7 [peroxisome] + pmet_HMR_0388 [extracellular] → 10,13,16,19-docosatetraenoic acid [cytosol]. (No3), no gene assigned.
- 4.62963e-05 prot_P16671 [peroxisome] + pmet_HMR_0388 [extracellular] → 10,13,16,19-docosatetraenoic acid [cytosol]. (No4), no gene assigned.
- 4.62963e-05 prot_Q5K4L6 [peroxisome] + pmet_HMR_0388 [extracellular] → 10,13,16,19-docosatetraenoic acid [cytosol]. (No5), no gene assigned.
- 4.62963e-05 prot_P12104 [peroxisome] + pmet_HMR_0388 [extracellular] → 10,13,16,19-docosatetraenoic acid [cytosol]. (No6), no gene assigned.
- 4.62963e-05 prot_P07148 [peroxisome] + pmet_HMR_0388 [extracellular] → 10,13,16,19-docosatetraenoic acid [cytosol]. (No7), no gene assigned.
- 4.62963e-05 prot_O15540 [peroxisome] + pmet_HMR_0388 [extracellular] → 10,13,16,19-docosatetraenoic acid [cytosol]. (No8), no gene assigned.
- 4.62963e-05 prot_Q01469 [peroxisome] + pmet_HMR_0388 [extracellular] → 10,13,16,19-docosatetraenoic acid [cytosol]. (No9), no gene assigned.
- 4.62963e-05 prot_Q6P1M0 [peroxisome] + pmet_HMR_0388 [extracellular] → 10,13,16,19-docosatetraenoic acid [cytosol]. (No10), no gene assigned.
- 4.62963e-05 prot_P51161 [peroxisome] + pmet_HMR_0388 [extracellular] → 10,13,16,19-docosatetraenoic acid [cytosol]. (No11), no gene assigned.
- 4.62963e-05 prot_P15090 [peroxisome] + pmet_HMR_0388 [extracellular] → 10,13,16,19-docosatetraenoic acid [cytosol]. (No12), no gene assigned.
- 4.62963e-05 prot_A6NFH5 [peroxisome] + pmet_HMR_0388 [extracellular] → 10,13,16,19-docosatetraenoic acid [cytosol]. (No13), no gene assigned.
- 4.62963e-05 prot_Q0Z7S8 [peroxisome] + pmet_HMR_0388 [extracellular] → 10,13,16,19-docosatetraenoic acid [cytosol]. (No14), no gene assigned.
- 4.62963e-05 prot_Q9Y2P4 [peroxisome] + pmet_HMR_0392 [extracellular] → 12,15,18,21-tetracosatetraenoic acid [cytosol]. (No1), no gene assigned.
- 4.62963e-05 prot_P05413 [peroxisome] + pmet_HMR_0392 [extracellular] → 12,15,18,21-tetracosatetraenoic acid [cytosol]. (No2), no gene assigned.
- 4.62963e-05 prot_Q6PCB7 [peroxisome] + pmet_HMR_0392 [extracellular] → 12,15,18,21-tetracosatetraenoic acid [cytosol]. (No3), no gene assigned.
- 4.62963e-05 prot_P16671 [peroxisome] + pmet_HMR_0392 [extracellular] → 12,15,18,21-tetracosatetraenoic acid [cytosol]. (No4), no gene assigned.
- 4.62963e-05 prot_Q5K4L6 [peroxisome] + pmet_HMR_0392 [extracellular] → 12,15,18,21-tetracosatetraenoic acid [cytosol]. (No5), no gene assigned.
- 4.62963e-05 prot_P12104 [peroxisome] + pmet_HMR_0392 [extracellular] → 12,15,18,21-tetracosatetraenoic acid [cytosol]. (No6), no gene assigned.
- 4.62963e-05 prot_P07148 [peroxisome] + pmet_HMR_0392 [extracellular] → 12,15,18,21-tetracosatetraenoic acid [cytosol]. (No7), no gene assigned.
- 4.62963e-05 prot_O15540 [peroxisome] + pmet_HMR_0392 [extracellular] → 12,15,18,21-tetracosatetraenoic acid [cytosol]. (No8), no gene assigned.
- 4.62963e-05 prot_Q01469 [peroxisome] + pmet_HMR_0392 [extracellular] → 12,15,18,21-tetracosatetraenoic acid [cytosol]. (No9), no gene assigned.
- 4.62963e-05 prot_Q6P1M0 [peroxisome] + pmet_HMR_0392 [extracellular] → 12,15,18,21-tetracosatetraenoic acid [cytosol]. (No10), no gene assigned.
- 4.62963e-05 prot_P51161 [peroxisome] + pmet_HMR_0392 [extracellular] → 12,15,18,21-tetracosatetraenoic acid [cytosol]. (No11), no gene assigned.
- 4.62963e-05 prot_P15090 [peroxisome] + pmet_HMR_0392 [extracellular] → 12,15,18,21-tetracosatetraenoic acid [cytosol]. (No12), no gene assigned.
- 4.62963e-05 prot_A6NFH5 [peroxisome] + pmet_HMR_0392 [extracellular] → 12,15,18,21-tetracosatetraenoic acid [cytosol]. (No13), no gene assigned.
- 4.62963e-05 prot_Q0Z7S8 [peroxisome] + pmet_HMR_0392 [extracellular] → 12,15,18,21-tetracosatetraenoic acid [cytosol]. (No14), no gene assigned.
- 4.62963e-05 prot_Q9Y2P4 [peroxisome] + pmet_HMR_0396 [extracellular] → linoleate [cytosol]. (No1), no gene assigned.
- 4.62963e-05 prot_P05413 [peroxisome] + pmet_HMR_0396 [extracellular] → linoleate [cytosol]. (No2), no gene assigned.
- 4.62963e-05 prot_Q6PCB7 [peroxisome] + pmet_HMR_0396 [extracellular] → linoleate [cytosol]. (No3), no gene assigned.
- 4.62963e-05 prot_P16671 [peroxisome] + pmet_HMR_0396 [extracellular] → linoleate [cytosol]. (No4), no gene assigned.
- 4.62963e-05 prot_Q5K4L6 [peroxisome] + pmet_HMR_0396 [extracellular] → linoleate [cytosol]. (No5), no gene assigned.
- 4.62963e-05 prot_P12104 [peroxisome] + pmet_HMR_0396 [extracellular] → linoleate [cytosol]. (No6), no gene assigned.
- 4.62963e-05 prot_P07148 [peroxisome] + pmet_HMR_0396 [extracellular] → linoleate [cytosol]. (No7), no gene assigned.
- 4.62963e-05 prot_O15540 [peroxisome] + pmet_HMR_0396 [extracellular] → linoleate [cytosol]. (No8), no gene assigned.
- 4.62963e-05 prot_Q01469 [peroxisome] + pmet_HMR_0396 [extracellular] → linoleate [cytosol]. (No9), no gene assigned.
- 4.62963e-05 prot_Q6P1M0 [peroxisome] + pmet_HMR_0396 [extracellular] → linoleate [cytosol]. (No10), no gene assigned.
- 4.62963e-05 prot_P51161 [peroxisome] + pmet_HMR_0396 [extracellular] → linoleate [cytosol]. (No11), no gene assigned.
- 4.62963e-05 prot_P15090 [peroxisome] + pmet_HMR_0396 [extracellular] → linoleate [cytosol]. (No12), no gene assigned.
- 4.62963e-05 prot_A6NFH5 [peroxisome] + pmet_HMR_0396 [extracellular] → linoleate [cytosol]. (No13), no gene assigned.
- 4.62963e-05 prot_Q0Z7S8 [peroxisome] + pmet_HMR_0396 [extracellular] → linoleate [cytosol]. (No14), no gene assigned.
- 4.62963e-05 prot_Q9Y2P4 [peroxisome] + pmet_HMR_0400 [extracellular] → gamma-linolenate [cytosol]. (No1), no gene assigned.
- 4.62963e-05 prot_P05413 [peroxisome] + pmet_HMR_0400 [extracellular] → gamma-linolenate [cytosol]. (No2), no gene assigned.
- 4.62963e-05 prot_Q6PCB7 [peroxisome] + pmet_HMR_0400 [extracellular] → gamma-linolenate [cytosol]. (No3), no gene assigned.
- 4.62963e-05 prot_P16671 [peroxisome] + pmet_HMR_0400 [extracellular] → gamma-linolenate [cytosol]. (No4), no gene assigned.
- 4.62963e-05 prot_Q5K4L6 [peroxisome] + pmet_HMR_0400 [extracellular] → gamma-linolenate [cytosol]. (No5), no gene assigned.
- 4.62963e-05 prot_P12104 [peroxisome] + pmet_HMR_0400 [extracellular] → gamma-linolenate [cytosol]. (No6), no gene assigned.
- 4.62963e-05 prot_P07148 [peroxisome] + pmet_HMR_0400 [extracellular] → gamma-linolenate [cytosol]. (No7), no gene assigned.
- 4.62963e-05 prot_O15540 [peroxisome] + pmet_HMR_0400 [extracellular] → gamma-linolenate [cytosol]. (No8), no gene assigned.
- 4.62963e-05 prot_Q01469 [peroxisome] + pmet_HMR_0400 [extracellular] → gamma-linolenate [cytosol]. (No9), no gene assigned.
- 4.62963e-05 prot_Q6P1M0 [peroxisome] + pmet_HMR_0400 [extracellular] → gamma-linolenate [cytosol]. (No10), no gene assigned.
- 4.62963e-05 prot_P51161 [peroxisome] + pmet_HMR_0400 [extracellular] → gamma-linolenate [cytosol]. (No11), no gene assigned.
- 4.62963e-05 prot_P15090 [peroxisome] + pmet_HMR_0400 [extracellular] → gamma-linolenate [cytosol]. (No12), no gene assigned.
- 4.62963e-05 prot_A6NFH5 [peroxisome] + pmet_HMR_0400 [extracellular] → gamma-linolenate [cytosol]. (No13), no gene assigned.
- 4.62963e-05 prot_Q0Z7S8 [peroxisome] + pmet_HMR_0400 [extracellular] → gamma-linolenate [cytosol]. (No14), no gene assigned.
- 4.62963e-05 prot_Q9Y2P4 [peroxisome] + pmet_HMR_0404 [extracellular] → dihomo-gamma-linolenate [cytosol]. (No1), no gene assigned.
- 4.62963e-05 prot_P05413 [peroxisome] + pmet_HMR_0404 [extracellular] → dihomo-gamma-linolenate [cytosol]. (No2), no gene assigned.
- 4.62963e-05 prot_Q6PCB7 [peroxisome] + pmet_HMR_0404 [extracellular] → dihomo-gamma-linolenate [cytosol]. (No3), no gene assigned.
- 4.62963e-05 prot_P16671 [peroxisome] + pmet_HMR_0404 [extracellular] → dihomo-gamma-linolenate [cytosol]. (No4), no gene assigned.
- 4.62963e-05 prot_Q5K4L6 [peroxisome] + pmet_HMR_0404 [extracellular] → dihomo-gamma-linolenate [cytosol]. (No5), no gene assigned.
- 4.62963e-05 prot_P12104 [peroxisome] + pmet_HMR_0404 [extracellular] → dihomo-gamma-linolenate [cytosol]. (No6), no gene assigned.
- 4.62963e-05 prot_P07148 [peroxisome] + pmet_HMR_0404 [extracellular] → dihomo-gamma-linolenate [cytosol]. (No7), no gene assigned.
- 4.62963e-05 prot_O15540 [peroxisome] + pmet_HMR_0404 [extracellular] → dihomo-gamma-linolenate [cytosol]. (No8), no gene assigned.
- 4.62963e-05 prot_Q01469 [peroxisome] + pmet_HMR_0404 [extracellular] → dihomo-gamma-linolenate [cytosol]. (No9), no gene assigned.
- 4.62963e-05 prot_Q6P1M0 [peroxisome] + pmet_HMR_0404 [extracellular] → dihomo-gamma-linolenate [cytosol]. (No10), no gene assigned.
- 4.62963e-05 prot_P51161 [peroxisome] + pmet_HMR_0404 [extracellular] → dihomo-gamma-linolenate [cytosol]. (No11), no gene assigned.
- 4.62963e-05 prot_P15090 [peroxisome] + pmet_HMR_0404 [extracellular] → dihomo-gamma-linolenate [cytosol]. (No12), no gene assigned.
- 4.62963e-05 prot_A6NFH5 [peroxisome] + pmet_HMR_0404 [extracellular] → dihomo-gamma-linolenate [cytosol]. (No13), no gene assigned.
- 4.62963e-05 prot_Q0Z7S8 [peroxisome] + pmet_HMR_0404 [extracellular] → dihomo-gamma-linolenate [cytosol]. (No14), no gene assigned.
- 4.62963e-05 prot_Q9Y2P4 [peroxisome] + pmet_HMR_0408 [extracellular] → arachidonate [cytosol]. (No1), no gene assigned.
- 4.62963e-05 prot_P05413 [peroxisome] + pmet_HMR_0408 [extracellular] → arachidonate [cytosol]. (No2), no gene assigned.
- 4.62963e-05 prot_Q6PCB7 [peroxisome] + pmet_HMR_0408 [extracellular] → arachidonate [cytosol]. (No3), no gene assigned.